Pathway: Biosynthesis of nucleotide sugars - Marinomonas sp. THO17
KEGG pathway math01250
Organism: Marinomonas sp. THO17 (Prokaryotes > Bacteria > other Gammaproteobacteria > Marinomonas)
Genes are placed on KEGG's reference pathway by orthology. The organism may not use every step.
Only part of this genome's gene assignments is listed here.
Class: Pathway map

## UDP-MurNAc biosynthesis, Fru-6P => UDP-MurNAc (module M00995, complete in this genome)
Step 1: D-Fructose 6-phosphate => D-Glucosamine 6-phosphate. L-Glutamine + D-Fructose 6-phosphate <=> L-Glutamate + D-Glucosamine 6-phosphate (R00768, EC 2.6.1.16). Catalysed by glutamine---fructose-6-phosphate transaminase (isomerizing): glmS (THO17_18320).
Step 2: D-Glucosamine 6-phosphate => alpha-D-Glucosamine 1-phosphate. alpha-D-Glucosamine 1-phosphate <=> D-Glucosamine 6-phosphate (R02060, EC 5.4.2.10). Catalysed by phosphoglucosamine mutase: glmM (THO17_29590).
Step 3: alpha-D-Glucosamine 1-phosphate => N-Acetyl-alpha-D-glucosamine 1-phosphate. Acetyl-CoA + alpha-D-Glucosamine 1-phosphate <=> CoA + N-Acetyl-alpha-D-glucosamine 1-phosphate (R05332, EC 2.3.1.157). Catalysed by bifunctional UDP-N-acetylglucosamine pyrophosphorylase / glucosamine-1-phosphate N-acetyltransferase: glmU (THO17_18330).
Step 4: N-Acetyl-alpha-D-glucosamine 1-phosphate => UDP-N-acetyl-alpha-D-glucosamine. UTP + N-Acetyl-alpha-D-glucosamine 1-phosphate <=> Diphosphate + UDP-N-acetyl-alpha-D-glucosamine (R00416, EC 2.7.7.23). Catalysed by bifunctional UDP-N-acetylglucosamine pyrophosphorylase / glucosamine-1-phosphate N-acetyltransferase: glmU.
Step 5: UDP-N-acetyl-alpha-D-glucosamine => UDP-N-acetyl-3-(1-carboxyvinyl)-D-glucosamine. Phosphoenolpyruvate + UDP-N-acetyl-alpha-D-glucosamine <=> UDP-N-acetyl-3-(1-carboxyvinyl)-D-glucosamine + Orthophosphate (R00660, EC 2.5.1.7). Catalysed by UDP-N-acetylglucosamine 1-carboxyvinyltransferase: murA (THO17_01760).
Step 6: UDP-N-acetyl-3-(1-carboxyvinyl)-D-glucosamine => UDP-N-acetylmuramate. UDP-N-acetylmuramate + NAD+ <=> UDP-N-acetyl-3-(1-carboxyvinyl)-D-glucosamine + NADH + H+ (R03191, EC 1.3.1.98). Catalysed by UDP-N-acetylmuramate dehydrogenase: murB (THO17_03420). Alternatively: UDP-N-acetylmuramate + NADP+ <=> UDP-N-acetyl-3-(1-carboxyvinyl)-D-glucosamine + NADPH + H+ (R03192, EC 1.3.1.98). Catalysed by UDP-N-acetylmuramate dehydrogenase: murB.

## ADP-LDmanHep biosynthesis, sedoheptulose-7P => ADP-LDmanHep (module M00064, complete in this genome)
Step 1: Sedoheptulose 7-phosphate <=> D-glycero-beta-D-manno-Heptose 7-phosphate (R05645, EC 5.3.1.28). Catalysed by D-sedoheptulose 7-phosphate isomerase: THO17_01880.
Step 2: D-glycero-beta-D-manno-Heptose 7-phosphate => D-glycero-beta-D-manno-Heptose 1,7-bisphosphate. ATP + D-glycero-beta-D-manno-Heptose 7-phosphate <=> ADP + D-glycero-beta-D-manno-Heptose 1,7-bisphosphate (R05646, EC 2.7.1.167). Catalysed by D-beta-D-heptose 7-phosphate kinase / D-beta-D-heptose 1-phosphate adenosyltransferase: hldE (THO17_15120).
Step 3: D-glycero-beta-D-manno-Heptose 1,7-bisphosphate => D-glycero-beta-D-manno-Heptose 1-phosphate. D-glycero-beta-D-manno-Heptose 1,7-bisphosphate + H2O <=> D-glycero-beta-D-manno-Heptose 1-phosphate + Orthophosphate (R05647, EC 3.1.3.82). Catalysed by D-glycero-D-manno-heptose 1,7-bisphosphate phosphatase: gmhB (THO17_22810).
Step 4: D-glycero-beta-D-manno-Heptose 1-phosphate => ADP-D-glycero-beta-D-manno-heptose. ATP + D-glycero-beta-D-manno-Heptose 1-phosphate <=> Diphosphate + ADP-D-glycero-beta-D-manno-heptose (R05644, EC 2.7.7.70). Catalysed by D-beta-D-heptose 7-phosphate kinase / D-beta-D-heptose 1-phosphate adenosyltransferase: hldE.
Step 5: ADP-D-glycero-beta-D-manno-heptose <=> ADP-L-glycero-beta-D-manno-heptose (R05176, EC 5.1.3.20). Catalysed by ADP-L-glycero-D-manno-heptose 6-epimerase: rfaD (THO17_15140).

## CMP-KDO biosynthesis, ribulose-5P => CMP-KDO (module M00063, complete in this genome)
Step 1: D-Ribulose 5-phosphate => D-Arabinose 5-phosphate. D-Arabinose 5-phosphate <=> D-Ribulose 5-phosphate (R01530, EC 5.3.1.13). Catalysed by arabinose-5-phosphate isomerase: THO17_31010.
Step 2: D-Arabinose 5-phosphate => 3-Deoxy-D-manno-octulosonate 8-phosphate. 3-Deoxy-D-manno-octulosonate 8-phosphate + Orthophosphate <=> Phosphoenolpyruvate + D-Arabinose 5-phosphate + H2O (R03254, EC 2.5.1.55). Catalysed by 2-dehydro-3-deoxyphosphooctonate aldolase (KDO 8-P synthase): kdsA (THO17_31020).
Step 3: 3-Deoxy-D-manno-octulosonate 8-phosphate => 3-Deoxy-D-manno-octulosonate. 3-Deoxy-D-manno-octulosonate 8-phosphate + H2O <=> 3-Deoxy-D-manno-octulosonate + Orthophosphate (R03350, EC 3.1.3.45). Catalysed by 3-deoxy-D-manno-octulosonate 8-phosphate phosphatase (KDO 8-P phosphatase): THO17_31030.
Step 4: 3-Deoxy-D-manno-octulosonate => CMP-3-deoxy-D-manno-octulosonate. CTP + 3-Deoxy-D-manno-octulosonate <=> Diphosphate + CMP-3-deoxy-D-manno-octulosonate (R03351, EC 2.7.7.38). Catalysed by 3-deoxy-manno-octulosonate cytidylyltransferase (CMP-KDO synthetase): kdsB (THO17_31040).

## UDP-Glc biosynthesis, Glc => UDP-Glc (module M00549, complete in this genome)
Step 1: alpha-D-Glucose => alpha-D-Glucose 6-phosphate. ATP + alpha-D-Glucose <=> ADP + alpha-D-Glucose 6-phosphate (R01786, EC 2.7.1.2). Catalysed by glucokinase: glk (THO17_29740).
Step 2: alpha-D-Glucose 6-phosphate => D-Glucose 1-phosphate. D-Glucose 1-phosphate <=> alpha-D-Glucose 6-phosphate (R00959, EC 5.4.2.2). Catalysed by phosphoglucomutase: pgm (THO17_03460).
Step 3: D-Glucose 1-phosphate => UDP-glucose. UTP + D-Glucose 1-phosphate <=> Diphosphate + UDP-glucose (R00289, EC 2.7.7.9). Catalysed by UTP--glucose-1-phosphate uridylyltransferase: galU (THO17_15520).

## GDP-L-Fuc biosynthesis, GDP-Man => GDP-L-Fuc (module M01016, complete in this genome)
Step 1: GDP-mannose => GDP-4-dehydro-6-deoxy-D-mannose. GDP-mannose <=> GDP-4-dehydro-6-deoxy-D-mannose + H2O (R00888, EC 4.2.1.47). Catalysed by GDPmannose 4,6-dehydratase: gmd (THO17_18030).
Step 2: GDP-4-dehydro-6-deoxy-D-mannose => GDP-L-fucose. GDP-L-fucose + NADP+ <=> GDP-4-dehydro-6-deoxy-D-mannose + NADPH + H+ (R05692, EC 1.1.1.271). Catalysed by GDP-L-fucose synthase: fcl (THO17_18010).

## GDP-DDmanHep biosynthesis, sedoheptulose-7P => GDP-DDmanHep (module M01028, partly present)
Step 1: Sedoheptulose 7-phosphate <=> D-glycero-alpha-D-manno-Heptose 7-phosphate (R09769, EC 5.3.1.28). Catalysed by D-sedoheptulose 7-phosphate isomerase: THO17_01880.
Step 2: D-glycero-alpha-D-manno-Heptose 7-phosphate => D-glycero-alpha-D-manno-Heptose 1,7-bisphosphate. Reaction R09770.
Step 3: D-glycero-alpha-D-manno-Heptose 1,7-bisphosphate => D-glycero-alpha-D-manno-Heptose 1-phosphate. D-glycero-alpha-D-manno-Heptose 1,7-bisphosphate + H2O <=> D-glycero-alpha-D-manno-Heptose 1-phosphate + Orthophosphate (R09771, EC 3.1.3.83). Catalysed by D-glycero-D-manno-heptose 1,7-bisphosphate phosphatase: gmhB.
Step 4: D-glycero-alpha-D-manno-Heptose 1-phosphate => GDP-D-glycero-alpha-D-manno-heptose. Reaction R09772.

## UDP-GalNAcA biosynthesis, UDP-GlcNAc => UDP-GalNAcA (module M01036, partly present)
Step 1: UDP-N-acetyl-alpha-D-glucosamine => UDP-N-acetyl-2-amino-2-deoxy-D-glucuronate. UDP-N-acetyl-alpha-D-glucosamine + 2 NAD+ + H2O <=> UDP-N-acetyl-2-amino-2-deoxy-D-glucuronate + 2 NADH + 2 H+ (R00421, EC 1.1.1.136). Catalysed by UDP-N-acetyl-D-glucosamine/UDP-N-acetyl-D-galactosamine dehydrogenase: tviB (THO17_17870).
Step 2: UDP-N-acetyl-2-amino-2-deoxy-D-glucuronate <=> UDP-N-acetyl-D-galactosaminuronic acid. Reaction R08706.
Step 3: From the substrate of step 1: UDP-N-acetyl-alpha-D-glucosamine <=> UDP-N-acetyl-D-galactosamine. Reaction R00418.
Step 4: UDP-N-acetyl-D-galactosamine => UDP-N-acetyl-D-galactosaminuronic acid. UDP-N-acetyl-D-galactosamine + 2 NAD+ + H2O <=> UDP-N-acetyl-D-galactosaminuronic acid + 2 NADH + 2 H+ (R06894, EC 1.1.1.-). Catalysed by UDP-N-acetyl-D-glucosamine/UDP-N-acetyl-D-galactosamine dehydrogenase: tviB.

## Further reactions
- UDP-N-acetyl-alpha-D-glucosamine => UDP-2-acetamido-2,6-dideoxy-beta-L-arabino-hexos-4-ulose. UDP-N-acetyl-alpha-D-glucosamine <=> UDP-2-acetamido-2,6-dideoxy-beta-L-arabino-hexos-4-ulose + H2O (R09697, EC 4.2.1.115). Catalysed by UDP-N-acetylglucosamine 4,6-dehydratase: pseB (THO17_30310).
- D-Glucose 1-phosphate => dTDP-glucose. dTTP + D-Glucose 1-phosphate <=> Diphosphate + dTDP-glucose (R02328, EC 2.7.7.24). Catalysed by glucose-1-phosphate thymidylyltransferase: rfbA (THO17_17980).
- D-Mannose 1-phosphate => GDP-mannose. GTP + D-Mannose 1-phosphate <=> Diphosphate + GDP-mannose (R00885, EC 2.7.7.13). Catalysed by mannose-1-phosphate guanylyltransferase: cpsB (THO17_18050).
- UDP-glucose <=> UDP-alpha-D-galactose (R00291, EC 5.1.3.2). Catalysed by UDP-glucose 4-epimerase: galE (THO17_17730).
- D-Glucose 1-phosphate => ADP-glucose. ATP + D-Glucose 1-phosphate <=> Diphosphate + ADP-glucose (R00948, EC 2.7.7.27). Catalysed by glucose-1-phosphate adenylyltransferase: glgC (THO17_31630).
- alpha-D-Glucose 6-phosphate <=> D-Fructose 6-phosphate (R13199, EC 5.3.1.9). Catalysed by glucose-6-phosphate isomerase: pgi (THO17_19980).

## Modules complete in this genome
- CMP-KDO biosynthesis, ribulose-5P => CMP-KDO (M00063)
- ADP-LDmanHep biosynthesis, sedoheptulose-7P => ADP-LDmanHep (M00064)
- UDP-Glc biosynthesis, Glc => UDP-Glc (M00549)
- UDP-GlcNAc biosynthesis, prokaryotes, Fru-6P => UDP-GlcNAc (M00909)
- UDP-MurNAc biosynthesis, Fru-6P => UDP-MurNAc (M00995)
- GDP-L-Fuc biosynthesis, GDP-Man => GDP-L-Fuc (M01016)
- GDP-Man biosynthesis, Fru-6P => GDP-Man (M01000)
